One subsystem of AGORA2 Peptoniphilus coxii DNF00729, a genome-scale metabolic model of Peptoniphilus coxii DNF00729, version 2.01: 14 reactions and 12 genes.
Reactions are grouped by the subsystem they have in other AGORA2 strains.

- L-aspartate + Nicotinamide adenine dinucleotide -> 2 proton + Iminoaspartate + Nicotinamide adenine dinucleotide - reduced in the cytoplasm. L-aspartate oxidase (EC 1.4.3.16), encoded by HMPREF1863_RS04140.
- Dihydroxyacetone phosphate + Iminoaspartate -> 2 Water + hydrogenphosphate + quinolinate(2-) in the cytoplasm. quinolinate synthase (EC 4.1.99.-), encoded by HMPREF1863_RS04125.
- 2 proton + 5-Phospho-alpha-D-ribose 1-diphosphate + quinolinate(2-) -> Carbon dioxide + Nicotinate D-ribonucleotide + Diphosphate in the cytoplasm. Nicotinate-Nucleotide Diphosphorylase (Carboxylating) (EC 2.4.2.19), encoded by HMPREF1863_RS04130.
- ATP + proton + Nicotinate D-ribonucleotide -> Deamino-NAD+ + Diphosphate in the cytoplasm. Nicotinate-Nucleotide Adenylyltransferase (EC 2.7.7.1, 2.7.7.18), encoded by HMPREF1863_RS08070.
- ATP + Deamino-NAD+ + Ammonium -> AMP + proton + Nicotinamide adenine dinucleotide + Diphosphate in the cytoplasm. NAD synthase (nh3) (EC 6.3.1.5, 6.3.5.1), encoded by HMPREF1863_RS04705.
- 5,6-Dimethylbenzimidazole + Nicotinate D-ribonucleotide -> N1-(5-Phospho-alpha-D-ribosyl)-5,6-dimethylbenzimidazole + proton + Nicotinate in the cytoplasm. Nicotinate-nucleotide dimethylbenzimidazole phosphoribosyltransferase (EC 2.4.2.21), encoded by HMPREF1863_RS07860.
- proton + Nicotinate + 5-Phospho-alpha-D-ribose 1-diphosphate -> Nicotinate D-ribonucleotide + Diphosphate in the cytoplasm. NAPRTase (EC 2.4.2.11), encoded by HMPREF1863_RS02445.
- Water + Nicotinate D-ribonucleotide -> Nicotinate D-ribonucleoside + hydrogenphosphate in the cytoplasm. Nicotinate D-Ribonucleotide Phosphohydrolase (EC 3.1.3.-, 3.1.3.5), encoded by HMPREF1863_RS06175.
- proton + Nicotinate + alpha-D-Ribose 1-phosphate <-> Nicotinate D-ribonucleoside + hydrogenphosphate in the cytoplasm. nucleotide phosphatase (EC 2.4.2.1), encoded by HMPREF1863_RS05095 or HMPREF1863_RS07630.
- L-aspartate + Nicotinamide adenine dinucleotide phosphate -> 2 proton + Iminoaspartate + Nicotinamide adenine dinucleotide phosphate - reduced in the cytoplasm. L-aspartate:nad[c]P+ oxidoreductase (deaminating) (EC 1.4.1.21), encoded by HMPREF1863_RS04140.
- ATP + Nicotinamide adenine dinucleotide -> ADP + proton + Nicotinamide adenine dinucleotide phosphate in the cytoplasm. NAD Kinase (EC 2.7.1.23), encoded by HMPREF1863_RS00740.
- dTTP + Nicotinamide adenine dinucleotide -> dTDP + proton + Nicotinamide adenine dinucleotide phosphate in the cytoplasm. NAD kinase (dTTP) (EC 2.7.1.23), encoded by HMPREF1863_RS00740.
- hydrogenphosphate + N-Ribosylnicotinamide <-> proton + Nicotinamide + alpha-D-Ribose 1-phosphate in the cytoplasm. Purine-Nucleoside Phosphorylase (EC 2.4.2.-, 2.4.2.1), encoded by HMPREF1863_RS05095 or HMPREF1863_RS07630.
- Water + Nicotinamide -> Nicotinate + Ammonium in the cytoplasm. nicotinamidase (EC 3.5.1.19), encoded by HMPREF1863_RS05125.

Subsystem: NAD metabolism